Reactions with no subsystem in Megasphaera genomosp type 1 str 28L
Subsystem of EMBL GEMs Megasphaera genomosp type 1 str 28L, a genome-scale metabolic model of Megasphaera genomosp type 1 str 28L. It holds 13 reactions and 12 genes.

1. Alcohol dehydrogenase (propanol), EC 1.1.1.202
   Nicotinamide adenine dinucleotide + 1-Propanol ⇌ H+ + Nicotinamide adenine dinucleotide - reduced + Propanal  (cytosol)

2. LL-diaminopimelate aminotransferase, EC 2.6.1.83
   LL-2,6-Diaminoheptanedioate + 2-Oxoglutarate → L-Glutamate + H+ + H2O + 2,3,4,5-Tetrahydrodipicolinate  (cytosol)
   Genes: WP_009381431.1

3. Biomass reaction
   0.000215957 10-Formyltetrahydrofolate + 0.497466 L-Alanine + 0.000215957 S-Adenosyl-L-methionine + 0.286451 L-Arginine + 0.233442 L-Asparagine + 0.233442 L-Aspartate + 52.4155 ATP + 0.00504062 Calcium + 0.00504062 Chloride + 0.000557809 Coenzyme A + 9.68419e-05 Co2+ + 0.129292 CTP + 0.000686609 Cu2+ + 0.0886878 L-Cysteine + 0.0253397 DATP + 0.0261638 DCTP + 0.0261638 DGTP + 0.0253397 DTTP + 0.000215957 Flavin adenine dinucleotide oxidized + 0.00650293 Fe2+ + 0.00756142 Fe3+ + 0.254849 L-Glutamine + 0.254849 L-Glutamate + 0.59329 Glycine + 0.208303 GTP + 47.0666 H2O + 0.0917461 L-Histidine + 0.281354 L-Isoleucine + 0.189029 Potassium + 0.436303 L-Leucine + 0.332324 L-Lysine + 0.148832 L-Methionine + 0.00840103 Magnesium + 0.000215957 5,10-Methylenetetrahydrofolate + 0.000669178 Mn2+ + 9.68419e-05 Menaquinol 8 + 0.00177318 Nicotinamide adenine dinucleotide + 0.000432883 Nicotinamide adenine dinucleotide phosphate + 0.179414 L-Phenylalanine + 0.214074 L-Proline + 0.000215957 Pyridoxal 5'-phosphate + 0.000215957 Riboflavin + 0.208977 L-Serine + 0.004201 Sulfate + 0.000215957 5,6,7,8-Tetrahydrofolate + 0.000215957 Thiamine diphosphate + 0.245675 L-Threonine + 0.0550478 L-Tryptophan + 0.133541 L-Tyrosine + 0.0968419 Undecaprenyl-diphospho-N-acetylmuramoyl-(N-acetylglucosamine)-L-ala-D-glu-meso-2,6-diaminopimeloyl-D-ala-D-ala + 0.139553 UTP + 0.409798 L-Valine + 0.000330231 Zinc → 52.2462 ADP + 52.2462 H+ + 52.242 Phosphate + 0.749462 Diphosphate  (cytosol)

4. Glutathione peroxidase
   Oxidized glutathione + 2 H2O ⇌ 2 Reduced glutathione + Hydrogen peroxide  (extracellular space)
   Genes: WP_009369697.1

5. 3 hydroxyacyl CoA dehydrogenase  acetoacetyl CoA
   Acetoacetyl-CoA + H+ + Nicotinamide adenine dinucleotide - reduced ⇌ Nicotinamide adenine dinucleotide + S 3 Hydroxybutyryl CoA  (cytosol)
   Genes: WP_007391431.1

6. 3 hydroxyacyl CoA dehydratase  3 hydroxybutanoyl CoA
   S 3 Hydroxybutyryl CoA ⇌ Crotonoyl-CoA + H2O  (cytosol)

7. IMP cyclohydrolase, EC 3.5.4.10
   5-Formamido-1-(5-phospho-D-ribosyl)imidazole-4-carboxamide → H2O + IMP  (cytosol)
   Genes: WP_007390880.1

8. Acetohydroxy acid isomeroreductase, EC 1.1.1.86
   (S)-2-Acetolactate + H+ + Nicotinamide adenine dinucleotide phosphate - reduced → (R)-2,3-Dihydroxy-3-methylbutanoate + Nicotinamide adenine dinucleotide phosphate  (cytosol)
   Genes: WP_009370055.1

9. Nicotinate phosphoribosyltransferase
   Nicotinate D-ribonucleotide + Diphosphate ⇌ H+ + Nicotinate + 5-Phospho-alpha-D-ribose 1-diphosphate  (cytosol)
   Genes: WP_009369781.1

10. NADH oxidase, EC 1.6.3.3
   H+ + Nicotinamide adenine dinucleotide - reduced + O2 → Hydrogen peroxide + Nicotinamide adenine dinucleotide  (cytosol)
   Genes: WP_007391674.1 and WP_009369706.1

11. Phosphoglycerate kinase
   3-Phospho-D-glyceroyl phosphate + ADP ⇌ 3-Phospho-D-glycerate + ATP  (cytosol)
   Genes: WP_009381398.1

12. Ferredoxin : nadp reductase
   H+ + Nicotinamide adenine dinucleotide - reduced + 2 Nicotinamide adenine dinucleotide phosphate + Ferredoxin (reduced form 4:2) → Nicotinamide adenine dinucleotide + 2 Nicotinamide adenine dinucleotide phosphate - reduced + Ferredoxin (oxidized form 4:2)  (cytosol)
   Genes: WP_007391738.1

13. Pyruvate synthase
   Coenzyme A + Pyruvate + Ferredoxin (oxidized form 4:2) ⇌ Acetyl-CoA + CO2 + H+ + Ferredoxin (reduced form 4:2)  (cytosol)
   Genes: WP_007390346.1 or WP_009369888.1

Genes: WP_009381431.1, WP_007391738.1, WP_009369697.1, WP_007391431.1, WP_007390880.1, WP_009370055.1, WP_009369781.1, WP_007391674.1, WP_009369706.1, WP_009381398.1, WP_007390346.1, WP_009369888.1